De Novo Triacylglycerol Biosynthesis TG(14:0/24:0/18:2(9Z,12Z)) (PW169081)

Organism: Rattus norvegicus
Category: Metabolic
Propagated by homology from PW017246

Description
A triglyceride (TG, triacylglycerol, TAG, or triacylglyceride) is an ester derived from glycerol and three fatty acids. Triglycerides are the main constituents of body fat in humans and other animals, as well as vegetable fat. They are also present in the blood to enable the bidirectional transference of adipose fat and blood glucose from the liver, and are a major component of human skin oils. (Wikipedia) De novo biosynthesis of triglycerides is also known as the phosphatidic acid pathway, and it is mainly associated with the liver and adipose tissue. All membrane-localized enzymes are coloured dark green in the image. First, dihydroxyacetone phosphate (or glycerone phosphate) from glycolysis is used by the cytosolic enzyme glycerol-3-phosphate dehydrogenase [NAD(+)] to synthesize sn-glycerol 3-phosphate. Second, the mitochondrial outer membrane enzyme glycerol-3-phosphate acyltransferase esterifies an acyl-group to the sn-1 position of sn-glycerol 3-phosphate to form 1-acyl-sn-glycerol 3-phosphate (lysophosphatidic acid or LPA). The next three steps are localized to the endoplasmic reticulum membrane. The enzyme 1-acyl-sn-glycerol-3-phosphate acyltransferase converts LPA into phosphatidic acid (1,2-diacyl-sn-glycerol 3-phosphate) by esterifying an acyl-group to the sn-2 position of the glycerol backbone. Next, magnesium-dependent phosphatidate phosphatase catalyzes the conversion of phosphatidic acid into diacylglycerol. Last, the enzyme diacylglycerol O-acyltransferase synthesizes triacylglycerol from diacylglycerol and a fatty acyl-CoA.

Proteins
Glycerol-3-phosphate dehydrogenase [NAD(+)], cytoplasmic (Gpd1, Q5I0F4)

Metabolites
Coenzyme A; DG(14:0/24:0/0:0); Dihydroxyacetone phosphate; Glycerol 3-phosphate; Hydrogen Ion; Linoleoyl-CoA; LysoPA(14:0/0:0); NAD; NADH; PA(14:0/24:0); Phosphate; Tetracosanoyl-CoA  ; Tetradecanoyl-CoA ; TG(14:0/24:0/18:2(9Z,12Z)); Water

Reactions among these elements
1. Dihydroxyacetone phosphate + NADH => Glycerol 3-phosphate + NAD; catalysed by Glycerol-3-phosphate dehydrogenase [NAD(+)], cytoplasmic
2. Tetradecanoyl-CoA  + Glycerol 3-phosphate => Coenzyme A + LysoPA(14:0/0:0); catalysed by Glycerol-3-phosphate acyltransferase (Gpat2), glycerol-3-phosphate acyltransferase
3. LysoPA(14:0/0:0) + Tetracosanoyl-CoA   => Coenzyme A + PA(14:0/24:0); catalysed by 1-Acyl-sn-glycerol-3-phosphate acyltransferase
4. PA(14:0/24:0) + Water => DG(14:0/24:0/0:0) + Phosphate; catalysed by Phosphatidate phosphatase
5. DG(14:0/24:0/0:0) + Linoleoyl-CoA => TG(14:0/24:0/18:2(9Z,12Z)) + Coenzyme A; catalysed by Diacylglycerol O-acyltransferase